# De Novo Triacylglycerol Biosynthesis TG(18:0/20:2(11Z,14Z)/18:3(6Z,9Z,12Z)) (SMP0032967, PW033869)

Organism: Homo sapiens
Category: Metabolic

## Description
A triglyceride (TG, triacylglycerol, TAG, or triacylglyceride) is an ester derived from glycerol and three fatty acids. Triglycerides are the main constituents of body fat in humans and other animals, as well as vegetable fat. They are also present in the blood to enable the bidirectional transference of adipose fat and blood glucose from the liver, and are a major component of human skin oils. (Wikipedia) De novo biosynthesis of triglycerides is also known as the phosphatidic acid pathway, and it is mainly associated with the liver and adipose tissue. All membrane-localized enzymes are coloured dark green in the image. First, dihydroxyacetone phosphate (or glycerone phosphate) from glycolysis is used by the cytosolic enzyme glycerol-3-phosphate dehydrogenase [NAD(+)] to synthesize sn-glycerol 3-phosphate. Second, the mitochondrial outer membrane enzyme glycerol-3-phosphate acyltransferase esterifies an acyl-group to the sn-1 position of sn-glycerol 3-phosphate to form 1-acyl-sn-glycerol 3-phosphate (lysophosphatidic acid or LPA). The next three steps are localized to the endoplasmic reticulum membrane. The enzyme 1-acyl-sn-glycerol-3-phosphate acyltransferase converts LPA into phosphatidic acid (1,2-diacyl-sn-glycerol 3-phosphate) by esterifying an acyl-group to the sn-2 position of the glycerol backbone. Next, magnesium-dependent phosphatidate phosphatase catalyzes the conversion of phosphatidic acid into diacylglycerol. Last, the enzyme diacylglycerol O-acyltransferase synthesizes triacylglycerol from diacylglycerol and a fatty acyl-CoA.

## Reactions
1. NADH + Dihydroxyacetone phosphate + Hydrogen Ion => NAD + Glycerol 3-phosphate; catalyst: Glycerol-3-phosphate dehydrogenase [NAD(+)], cytoplasmic (GPD1)
2. Stearoyl-CoA + Glycerol 3-phosphate => Coenzyme A + LPA(18:0/0:0); catalyst: Glycerol-3-phosphate acyltransferase 1, mitochondrial (GPAM)
3. LPA(18:0/0:0) + Eicosadienoyl-CoA => Coenzyme A + PA(18:0/20:2(11Z,14Z)); catalyst: 1-acyl-sn-glycerol-3-phosphate acyltransferase alpha (AGPAT1)
4. Water + PA(18:0/20:2(11Z,14Z)) => Phosphate + DG(18:0/20:2(11Z,14Z)/0:0); catalyst: Phosphatidate phosphatase LPIN1 (LPIN1)
5. gamma-Linolenoyl-CoA + DG(18:0/20:2(11Z,14Z)/0:0) => Coenzyme A + TG(18:0/20:2(11Z,14Z)/18:3(6Z,9Z,12Z)); catalyst: Diacylglycerol O-acyltransferase 1 (DGAT1)

## Linked pathways
Glycolysis via Dihydroxyacetone phosphate

## Proteins
Glycerol-3-phosphate acyltransferase 1, mitochondrial (GPAM, Q9HCL2); Glycerol-3-phosphate dehydrogenase [NAD(+)], cytoplasmic (GPD1, P21695); 1-acyl-sn-glycerol-3-phosphate acyltransferase alpha (AGPAT1, Q99943); Diacylglycerol O-acyltransferase 1 (DGAT1, O75907); Phosphatidate phosphatase LPIN1 (LPIN1, Q14693)

## Metabolites
Coenzyme A; DG(18:0/20:2(11Z,14Z)/0:0); Dihydroxyacetone phosphate; Eicosadienoyl-CoA; Glycerol 3-phosphate; Hydrogen Ion; LPA(18:0/0:0); NAD; NADH; PA(18:0/20:2(11Z,14Z)); Phosphate; Stearoyl-CoA; TG(18:0/20:2(11Z,14Z)/18:3(6Z,9Z,12Z)); Water; gamma-Linolenoyl-CoA

## References
PMID 18238778, PMID 21873652, PMID 16214399, PMID 8944226, PMID 24549054, PMID 7772607, PMID 14702039, PMID 17974005